One subsystem of Lactobacillus sp. HMSC073D04 (Tjmoutinho/Lactobacillus), a genome-scale metabolic model of Lactobacillus sp. HMSC073D04: 10 reactions and 18 genes.
The model file names no subsystems; reactions are grouped by the subsystem or pathway that their identifiers have in BiGG, VMH, KEGG or MetaCyc, so a group may be only a fragment of its pathway.

- NADPH + H+ + L-Sorbose 1P <-> NADP + Sorbitol 6-phosphate in the cytosol. rxn02313 (EC 1.1.1.-), encoded by 1739528_._3_._peg_._165.
- ATP + L-Fucose <-> ADP + H+ + L-Fucose 1-phosphate in the cytosol. ATP:6-deoxy-L-galactose 1-phosphotransferase (EC 2.7.1.52), encoded by 1739528_._3_._peg_._2582.
- ATP + D-Fructose <-> ADP + H+ + D-fructose-1-phosphate in the cytosol. ATP:D-fructose 1-phosphotransferase (EC 2.7.1.3), encoded by 1739528_._3_._peg_._1183.
- ATP + D-fructose-1-phosphate <-> ADP + H+ + D-fructose-1,6-bisphosphate in the cytosol. ATP:D-fructose-1-phosphate 6-phosphotransferase (EC 2.7.1.56), encoded by ((1739528_._3_._peg_._1527 or 1739528_._3_._peg_._2851) and 1739528_._3_._peg_._2582) or 1739528_._3_._peg_._2838.
- D-fructose-1-phosphate <-> Glycerone-phosphate + D-Glyceraldehyde in the cytosol. D-Fructose 1-phosphate D-glyceraldehyde-3-phosphate-lyase (EC 4.1.2.13), encoded by 1739528_._3_._peg_._172 or 1739528_._3_._peg_._2250 or 1739528_._3_._peg_._436.
- L-Rhamnulose 1-phosphate <-> Glycerone-phosphate + L-Lactaldehyde in the cytosol. L-Rhamnulose-1-phosphate lactaldehyde-lyase (EC 4.1.2.19), encoded by (1739528_._3_._peg_._1199 or 1739528_._3_._peg_._1495) or 1739528_._3_._peg_._2262.
- L-Fucose <-> L-Fuculose in the cytosol. L-fucose aldose-ketose-isomerase (EC 5.3.1.25, 5.3.1.3), encoded by 1739528_._3_._peg_._1496.
- L-Rhamnose <-> L-Rhamnulose in the cytosol. L-Rhamnose ketol-isomerase (EC 5.3.1.14), encoded by 1739528_._3_._peg_._1494 or 1739528_._3_._peg_._1494.
- ATP + L-Rhamnulose <-> ADP + H+ + L-Rhamnulose 1-phosphate in the cytosol. ATP:L-rhamnulose 1-phosphotransferase (EC 2.7.1.5), encoded by (1739528_._3_._peg_._1492 or 1739528_._3_._peg_._1497) or 1739528_._3_._peg_._158.
- D-mannose-6-phosphate <-> D-Mannose1-phosphate in the cytosol. D-Mannose 6-phosphate 1,6-phosphomutase (EC 5.4.2.8), encoded by 1739528_._3_._peg_._926.

Subsystem: Fructose and mannose metabolism